Lactobacillus reuteri strain CRL 1098 (Tjmoutinho/Lactobacillus): Fructose and mannose metabolism
Organism: Limosilactobacillus reuteri
7 reactions and 7 genes.
The model file names no subsystems; reactions are grouped by the subsystem or pathway that their identifiers have in BiGG, VMH, KEGG or MetaCyc, so a group may be only a fragment of its pathway.

1. D-Glucitol:NAD+ 2-oxidoreductase, EC 1.1.1.124, 1.1.1.138, 1.1.1.14
   NAD + Sorbitol <-> NADH + H+ + D-Fructose  (cytosol)
   Genes: 1598_._146_._peg_._1471

2. ATP:D-fructose 1-phosphotransferase, EC 2.7.1.3
   ATP + D-Fructose <-> ADP + H+ + D-fructose-1-phosphate  (cytosol)
   Genes: 1598_._146_._peg_._1031

3. ATP:D-fructose-1-phosphate 6-phosphotransferase, EC 2.7.1.56
   ATP + D-fructose-1-phosphate <-> ADP + H+ + D-fructose-1,6-bisphosphate  (cytosol)
   Genes: 1598_._146_._peg_._1382

4. D-Fructose 1-phosphate D-glyceraldehyde-3-phosphate-lyase, EC 4.1.2.13
   D-fructose-1-phosphate <-> Glycerone-phosphate + D-Glyceraldehyde  (cytosol)
   Genes: 1598_._146_._peg_._225

5. L-Rhamnulose-1-phosphate lactaldehyde-lyase, EC 4.1.2.19
   L-Rhamnulose 1-phosphate <-> Glycerone-phosphate + L-Lactaldehyde  (cytosol)
   Genes: 1598_._146_._peg_._651

6. ATP:D-glyceraldehyde 3-phosphotransferase, EC 2.7.1.28
   ATP + D-Glyceraldehyde <-> ADP + H+ + Glyceraldehyde3-phosphate  (cytosol)
   Genes: 1598_._146_._peg_._1266

7. D-Mannose 6-phosphate 1,6-phosphomutase, EC 5.4.2.8
   D-mannose-6-phosphate <-> D-Mannose1-phosphate  (cytosol)
   Genes: 1598_._146_._peg_._845

Genes: 1598_._146_._peg_._1266, 1598_._146_._peg_._1382, 1598_._146_._peg_._1031, 1598_._146_._peg_._225, 1598_._146_._peg_._1471, 1598_._146_._peg_._651, 1598_._146_._peg_._845